Pathway: Two-component system - Thermotoga maritima Tma100
KEGG pathway tmq02020
Organism: Thermotoga maritima Tma100 (Prokaryotes > Bacteria > Thermotogota > Thermotoga)
Projected from a reference pathway through KEGG orthologs, so not all of it need apply to this organism.
Class: Environmental Information Processing > Signal transduction

Interactions and regulation (reference wiring, genes placed by orthology)
- Key: -> activation, -| inhibition, => induced expression, =| repressed expression, --- binding, -+- dissociation, ..> indirect effect, -/- lost interaction, ... state change.
- Orthophosphate is linked to THMB_1695 [phoR] (relation type not given)
- the complex of THMB_0717 [cheA] + THMB_1166 [mcp] group (THMB_1166 [mcp], THMB_1170 [mcp], THMB_1458 [mcp], THMB_0940 [mcp], THMB_0435 [mcp], THMB_0019 [mcp]) + THMB_0716 [cheW]/THMB_0734 [cheW] -> THMB_0715 [cheY]; THMB_0414 [cheB] (phosphorylation)
- THMB_0414 [cheB] -| THMB_1166 [mcp] group (demethylation)
- THMB_0473 [cheR] -> THMB_1166 [mcp] group (methylation)
- THMB_0081 [flgM] -| THMB_0924 [fliA]

Genes
- THMB_1695: histidine kinase [K07636; EC 2.7.13.3]
- THMB_0151: alkaline phosphatase [K01077; EC 3.1.3.1]
- THMB_1289: phosphate ABC transporter substrate-binding protein [K02040]
- THMB_0585: serine protease [K04771; EC 3.4.21.107]
- THMB_0777: flagellin [K02406]
- THMB_0127: flagellin [K02406]
- THMB_0924: RNA polymerase sigma70 [K02405]
- THMB_0691: flagellar motor protein MotP [K02556]
- dnaA (THMB_0948): chromosomal replication initiation protein [K02313]
- THMB_0555: malate dehydrogenase [K00027; EC 1.1.1.38]
- THMB_0258: carbon storage regulator [K03563]
- THMB_0966: glutamine synthetase [K01915; EC 6.3.1.2]
- THMB_1296: type IV pilin [K02650]
- THMB_0473: chemotaxis protein CheR [K00575; EC 2.1.1.80]
- THMB_1166: chemotaxis protein [K03406]
- THMB_1170: chemotaxis protein [K03406]
- THMB_1458: chemotaxis protein [K03406]
- THMB_0940: chemotaxis protein [K03406]
- THMB_0435: chemotaxis protein [K03406]
- THMB_0019: chemotaxis protein [K03406]
- THMB_0716: chemotaxis protein CheW [K03408]
- THMB_0734: chemotaxis protein CheW [K03408]
- THMB_0717: chemotaxis protein CheA [K03407; EC 2.7.13.3]
- THMB_0715: chemotaxis protein CheY [K03413]
- THMB_0414: chemotaxis protein CheY [K03412; EC 3.1.1.61, 3.5.1.44]
- THMB_0329: C4-dicarboxylate ABC transporter [K11688]
- THMB_0654: sugar transporter [K01991]
- THMB_1056: UDP-N-acetylglucosamine 2-epimerase [K01791; EC 5.1.3.14]
- THMB_1070: peptidase M42 [K01179; EC 3.2.1.4]
- THMB_1794: endoglucanase [K01179; EC 3.2.1.4]
- THMB_1793: endoglucanase [K01179; EC 3.2.1.4]
- THMB_1558: endoglucanase [K01179; EC 3.2.1.4]
- THMB_0081: flagellar biosynthesis anti-sigma factor FlgM [K02398]
